KBase model GCF_000317935.1: Transport, Inner Membrane
Organism: Bordetella parapertussis Bpp5
31 reactions and 96 genes.
The model file names no subsystems; reactions are grouped by the subsystem or pathway that their identifiers have in BiGG, VMH, KEGG or MetaCyc, so a group may be only a fragment of its pathway.

reaction | equation | compartment | EC | gene rule | PMID
Urea transport via facilitate diffusion | Urea [extracellular space] <-> Urea [cytosol] | several | - | BN117_3464 | -
Cob(1)alamin transport via ABC system | H2O [cytosol] + ATP [cytosol] + Cbl [extracellular space] -> ADP [cytosol] + Phosphate [cytosol] + H+ [cytosol] + Cbl [cytosol] | several | 3.6.3.33 | BN117_4058 and BN117_3574 and BN117_4059 | -
D-glucosamine transport via PEP:Pyr PTS | Phosphoenolpyruvate [cytosol] + GLUM [extracellular space] <-> Pyruvate [cytosol] + D-Glucosamine phosphate [cytosol] | several | - | BN117_2035 | -
D-fructose transport via PEP:Pyr PTS | Phosphoenolpyruvate [cytosol] + D-Fructose [extracellular space] <-> Pyruvate [cytosol] + D-fructose-1-phosphate [cytosol] | several | - | BN117_2035 | -
mannitol transport via PEP:Pyr PTS | Phosphoenolpyruvate [cytosol] + D-Mannitol [extracellular space] <-> Pyruvate [cytosol] + D-mannitol-1-phosphate [cytosol] | several | - | BN117_2035 | -
maltose transport via PEP:Pyr PTS | Phosphoenolpyruvate [cytosol] + Maltose [extracellular space] <-> Pyruvate [cytosol] + maltose-6-phosphate [cytosol] | several | - | BN117_2035 | -
sucrose transport via PEP:Pyr PTS | Phosphoenolpyruvate [cytosol] + Sucrose [extracellular space] <-> Pyruvate [cytosol] + 6-Phosphosucrose [cytosol] | several | - | BN117_2035 | -
Galactitol transport via PEP:Pyr PTS | Phosphoenolpyruvate [cytosol] + Dulcose [extracellular space] <-> Pyruvate [cytosol] + Galactitol 1-phosphate [cytosol] | several | - | BN117_2035 | -
N-Acetyl-D-glucosamine transport via PEP:Pyr PTS | Phosphoenolpyruvate [cytosol] + N-Acetyl-D-glucosamine [extracellular space] <-> Pyruvate [cytosol] + N-Acetyl-D-glucosamine 6-phosphate [cytosol] | several | - | BN117_2035 | -
arbutin transport via PEP:Pyr PTS | Phosphoenolpyruvate [cytosol] + Ursin [extracellular space] <-> Pyruvate [cytosol] + Arbutin-6P [cytosol] | several | - | BN117_2035 | -
D-sorbitol transport via PEP:Pyr PTS | Phosphoenolpyruvate [cytosol] + Sorbitol [extracellular space] <-> Pyruvate [cytosol] + Sorbitol 6-phosphate [cytosol] | several | - | BN117_2035 | -
D-mannose transport via PEP:Pyr PTS | Phosphoenolpyruvate [cytosol] + D-Mannose [extracellular space] <-> Pyruvate [cytosol] + D-mannose-6-phosphate [cytosol] | several | - | BN117_2033 and BN117_2035 | -
D-glucose transport via PEP:Pyr PTS | D-Glucose [extracellular space] + Phosphoenolpyruvate [cytosol] <-> Pyruvate [cytosol] + D-glucose-6-phosphate [cytosol] | several | - | BN117_2035 | -
trehalose transport via PEP:Pyr PTS | Phosphoenolpyruvate [cytosol] + TRHL [extracellular space] <-> Pyruvate [cytosol] + Trehalose 6-phosphate [cytosol] | several | - | BN117_2035 | -
ATP phosphohydrolase (glycerol-3-phosphate-importing) | H2O [cytosol] + ATP [cytosol] + Glycerol-3-phosphate [extracellular space] -> ADP [cytosol] + Phosphate [cytosol] + H+ [cytosol] + Glycerol-3-phosphate [cytosol] | several | 3.6.3.20, 7.6.2.j | (BN117_2649 and BN117_2793 and BN117_2792) or (BN117_4480 and BN117_2961 and BN117_2646) or BN117_2790 or (BN117_2788 and BN117_2791 and BN117_2647) | -
Na+/glutamate symport | L-Glutamate [extracellular space] + Na+ [extracellular space] <-> L-Glutamate [cytosol] + Na+ [cytosol] | several | - | BN117_3879 | -
nonpolar-amino-acid-transporting ATPase | H2O [cytosol] + ATP [cytosol] + L-Leucine [extracellular space] -> ADP [cytosol] + Phosphate [cytosol] + H+ [cytosol] + L-Leucine [cytosol] | several | 3.6.3.22 | (BN117_3306 and BN117_1246 and BN117_1309 and BN117_3715 and BN117_2888 and BN117_0364 and BN117_1264 and BN117_1909 and BN117_0395 and BN117_2639) or (BN117_2650 and BN117_4299 and BN117_2643 and BN117_1313 and BN117_2884) or (BN117_0397 and BN117_1907 and BN117_1262 and BN117_3717 and BN117_0225 and BN117_1356 and BN117_1311 and BN117_2641 and BN117_2165 and BN117_1244) or (BN117_1310 and BN117_0363 and BN117_2887 and BN117_2640 and BN117_2359 and BN117_1908 and BN117_0717 and BN117_0394 and BN117_1263 and BN117_1477 and BN117_3716 and BN117_4297) or (BN117_1261 and BN117_2642 and BN117_1906 and BN117_1312 and BN117_3308 and BN117_3302 and BN117_2164 and BN117_0396 and BN117_0226 and BN117_1355 and BN117_3718) or (BN117_4173 and BN117_2166) | -
nonpolar-amino-acid-transporting ATPase | H2O [cytosol] + ATP [cytosol] + L-Methionine [extracellular space] -> ADP [cytosol] + Phosphate [cytosol] + L-Methionine [cytosol] + H+ [cytosol] | several | 3.6.3.22 | BN117_0960 and BN117_0961 and BN117_2630 and BN117_4120 and BN117_0390 | -
ATP phosphohydrolase (taurine-importing) | H2O [cytosol] + ATP [cytosol] + Taurine [extracellular space] -> ADP [cytosol] + Phosphate [cytosol] + H+ [cytosol] + Taurine [cytosol] | several | 3.6.3.36, 3.A.1.17.- | BN117_4541 or BN117_4542 or BN117_4540 | -
2-dehydro-3-deoxy-D-gluconate transport via proton symport, reversible | H+ [extracellular space] + 2-keto-3-deoxygluconate [extracellular space] <-> H+ [cytosol] + 2-keto-3-deoxygluconate [cytosol] | several | - | BN117_2969 | -
spermidine transport via ABC system | H2O [cytosol] + ATP [cytosol] + Spermidine [extracellular space] -> ADP [cytosol] + Phosphate [cytosol] + H+ [cytosol] + Spermidine [cytosol] | several | 3.6.3.31 | BN117_3745 and BN117_1712 and BN117_4322 and BN117_1711 and BN117_1710 | -
D-methionine transport via ABC system | H2O [cytosol] + ATP [cytosol] + D-Methionine [extracellular space] -> ADP [cytosol] + Phosphate [cytosol] + H+ [cytosol] + D-Methionine [cytosol] | several | 7.4.2.j | BN117_0960 and BN117_0961 and BN117_2630 and BN117_4120 and BN117_0390 | -
putrescine transport via ABC system | H2O [cytosol] + ATP [cytosol] + Putrescine [extracellular space] -> ADP [cytosol] + Phosphate [cytosol] + H+ [cytosol] + Putrescine [cytosol] | several | 3.6.3.31 | BN117_3745 and BN117_1712 and BN117_4322 and BN117_1711 and BN117_1710 | -
ATP phosphohydrolase (polar-amino-acid-importing) | H2O [cytosol] + ATP [cytosol] + L-Aspartate [extracellular space] -> ADP [cytosol] + Phosphate [cytosol] + L-Aspartate [cytosol] + H+ [cytosol] | several | 3.6.3.21 | BN117_0236 and BN117_4149 and BN117_0326 and BN117_4148 and BN117_4049 and BN117_4147 and BN117_0325 and BN117_0323 and BN117_4150 | -
acetoacetate transport via proton symport | H+ [extracellular space] + Acetoacetate [extracellular space] <-> H+ [cytosol] + Acetoacetate [cytosol] | several | - | BN117_0462 and BN117_0412 and BN117_3881 | -
Butyrate transport via proton symport, reversible | H+ [extracellular space] + Butyrate [extracellular space] <-> H+ [cytosol] + Butyrate [cytosol] | several | - | BN117_0462 and BN117_0412 and BN117_3881 | -
ATP phosphohydrolase (polar-amino-acid-importing) | H2O [cytosol] + ATP [cytosol] + L-Glutamate [extracellular space] -> ADP [cytosol] + Phosphate [cytosol] + L-Glutamate [cytosol] + H+ [cytosol] | several | 3.6.3.21 | BN117_0236 and BN117_4149 and BN117_0326 and BN117_4148 and BN117_4049 and BN117_4147 and BN117_0325 and BN117_0323 and BN117_4150 | -
nonpolar-amino-acid-transporting ATPase | H2O [cytosol] + ATP [cytosol] + L-Isoleucine [extracellular space] -> ADP [cytosol] + Phosphate [cytosol] + H+ [cytosol] + L-Isoleucine [cytosol] | several | 3.6.3.22 | (BN117_3306 and BN117_1246 and BN117_1309 and BN117_3715 and BN117_2888 and BN117_0364 and BN117_1264 and BN117_1909 and BN117_0395 and BN117_2639) or (BN117_2650 and BN117_4299 and BN117_2643 and BN117_1313 and BN117_2884) or (BN117_0397 and BN117_1907 and BN117_1262 and BN117_3717 and BN117_0225 and BN117_1356 and BN117_1311 and BN117_2641 and BN117_2165 and BN117_1244) or (BN117_2887 and BN117_2640 and BN117_0363 and BN117_4297 and BN117_2359 and BN117_1908 and BN117_0717 and BN117_0394 and BN117_1263 and BN117_1477 and BN117_3716 and BN117_1310) or (BN117_1261 and BN117_1906 and BN117_2642 and BN117_1312 and BN117_3308 and BN117_2164 and BN117_3302 and BN117_0396 and BN117_0226 and BN117_1355 and BN117_3718) | -
ATP phosphohydrolase (polar-amino-acid-importing) | H2O [cytosol] + ATP [cytosol] + L-Glutamine [extracellular space] -> ADP [cytosol] + Phosphate [cytosol] + L-Glutamine [cytosol] + H+ [cytosol] | several | 3.6.3.21, 7.4.2.1 | BN117_2709 and BN117_2710 and BN117_2708 | -
nonpolar-amino-acid-transporting ATPase | H2O [cytosol] + ATP [cytosol] + L-Valine [extracellular space] -> ADP [cytosol] + Phosphate [cytosol] + H+ [cytosol] + L-Valine [cytosol] | several | 3.6.3.22 | (BN117_3306 and BN117_1246 and BN117_1309 and BN117_2888 and BN117_3715 and BN117_0364 and BN117_1264 and BN117_1909 and BN117_0395 and BN117_2639) or (BN117_2650 and BN117_4299 and BN117_2643 and BN117_1313 and BN117_2884) or (BN117_0397 and BN117_1907 and BN117_1262 and BN117_0225 and BN117_3717 and BN117_1356 and BN117_1311 and BN117_2641 and BN117_2165 and BN117_1244) or (BN117_2887 and BN117_2640 and BN117_0363 and BN117_4297 and BN117_2359 and BN117_1908 and BN117_0717 and BN117_0394 and BN117_1263 and BN117_1477 and BN117_3716 and BN117_1310) or (BN117_1906 and BN117_2642 and BN117_1261 and BN117_1312 and BN117_3308 and BN117_2164 and BN117_3302 and BN117_0396 and BN117_0226 and BN117_1355 and BN117_3718) | -
manganese transport in via proton symport | Mn2+ [extracellular space] + H+ [extracellular space] -> Mn2+ [cytosol] + H+ [cytosol] | several | 2.A.55.-.- | - | -